AGORA2 Carnobacterium maltaromaticum LMA28: ROS detoxification
Organism: Carnobacterium maltaromaticum LMA28
3 reactions and 4 genes.

1. Superoxide Dismutase (SPODM), EC 1.15.1.1
   2 H+ + 2 superoxide => Hydrogen peroxide + O2  (cytosol)
   Genes: BN424_RS09680

2. hydrogen peroxide reductase (thioredoxin) (THIORDXi), EC 1.11.1.7
   Hydrogen peroxide + Reduced thioredoxin => 2 H2O + Oxidized thioredoxin  (cytosol)
   Genes: BN424_RS11530 or BN424_RS10580

3. Hydrogen-Peroxide:Hydrogen-Peroxide Oxidoreductase Ec:1.11.1.6 (r0010)
   2 Hydrogen peroxide => 2 H2O + O2  (cytosol)
   Genes: BN424_RS14960